# Nitrogen cycle - Actinomyces capricornis
KEGG pathway acap01310
Organism: Actinomyces capricornis (Prokaryotes > Bacteria > Actinomycetota > Actinomyces)
Projected from a reference pathway through KEGG orthologs, so not all of it need apply to this organism.
Class: Pathway map

[Denitrification, nitrate => nitrogen (module M00529, partly present)]
1) Nitrate => Nitrite. Nitrite + Acceptor + H2O <=> Nitrate + Reduced acceptor (R00798, EC 1.7.99.-). Catalysed by nitrate reductase / nitrite oxidoreductase, alpha subunit: MANAM107_04460; nitrate reductase / nitrite oxidoreductase, beta subunit: MANAM107_04470; nitrate reductase gamma subunit: MANAM107_04490.
2) Nitrite => Nitric oxide. Nitric oxide + H2O + Ferricytochrome c <=> Nitrite + Ferrocytochrome c + H+ (R00783, EC 1.7.2.1). Catalysed by nitrite reductase (NO-forming): MANAM107_04340. Alternatively: Nitric oxide + H2O + Oxidized azurin <=> Nitrite + Reduced azurin + H+ (R00785, EC 1.7.2.1). Catalysed by nitrite reductase (NO-forming): MANAM107_04340.
3) Nitric oxide => Nitrous oxide. Reaction R00294. No gene is listed for this step.
4) Nitrous oxide => Nitrogen. Reaction R02804. No gene is listed for this step.

[Further reactions]
  Nitrate => Nitrite. Nitrate + Hydroquinone <=> Nitrite + Quinone + H2O (R09497, EC 1.7.5.1). Catalysed by nitrate reductase / nitrite oxidoreductase, alpha subunit: MANAM107_04460; nitrate reductase / nitrite oxidoreductase, beta subunit: MANAM107_04470; nitrate reductase gamma subunit: MANAM107_04490.
